MycoTube_base (Unsaif/metabolic_modelling_advancements): Other Amino Acid Metabolism
Organism: an organism or community that the file does not name
5 reactions and 5 genes.
The model file names no subsystems; reactions are grouped by the subsystem or pathway that their identifiers have in BiGG, VMH, KEGG or MetaCyc, so a group may be only a fragment of its pathway.

- H2O + Acetamide => Acetate + Ammonium in the cytosol. Amidase (EC 3.5.1.4), encoded by NP_216879.1.
- Choline + NAD+ => Betaine aldehyde + H+ + NADH in the cytosol. Choline dehydrogenase (EC 1.1.1.1), encoded by NP_215795.1.
- D-Alanine + H2O + O2 => Hydrogen peroxide + Ammonium + Pyruvate in the cytosol. D amino acid oxidase (EC 1.4.3.3), encoded by NP_216421.1.
- L-Alanine + Reduced glutathione => Cys-Gly + 5 L Glutamyl L alanine in the cytosol. G glutamyltransferase (EC 2.3.2.2), encoded by NP_215287.1 and NP_216910.1.
- H+ + Ammonium hydroxide <=> H2O + Ammonium in the cytosol. NH4OH dissociation, no gene assigned.